# Nitrotoluene degradation - Clostridium tetani E88
KEGG pathway ctc00633
Organism: Clostridium tetani E88 (Prokaryotes > Bacteria > Clostridia > Clostridium)
Genes are placed on KEGG's reference pathway by orthology. The organism may not use every step.
Class: Metabolism > Xenobiotics biodegradation and metabolism

Reactions:
2,4-Diamino-6-nitrotoluene <=> 2,4-Diamino-6-hydroxylaminotoluene (R08034, EC 1.2.7.1, 1.2.7.4). Catalysed by pyruvate ferredoxin oxidoreductase alpha subunit: porA (CTC_02526); pyruvate ferredoxin oxidoreductase beta subunit: porB (CTC_02525); pyruvate ferredoxin oxidoreductase delta subunit: porD (CTC_02527); pyruvate ferredoxin oxidoreductase gamma subunit: porC (CTC_02528); anaerobic carbon-monoxide dehydrogenase catalytic subunit: CTC_01156.
